Pathway: Biosynthesis of various alkaloids - Burkholderia cenocepacia HI2424
KEGG pathway bch00996
Organism: Burkholderia cenocepacia HI2424 (Prokaryotes > Bacteria > Betaproteobacteria > Burkholderia)
Projected from a reference pathway through KEGG orthologs, so not all of it need apply to this organism.
Class: Metabolism > Biosynthesis of other secondary metabolites

Reactions
Feruloyl-CoA => 4-Hydroxy-3-methoxyphenyl-beta-hydroxypropanoyl-CoA. Feruloyl-CoA + H2O <=> 4-Hydroxy-3-methoxyphenyl-beta-hydroxypropanoyl-CoA (R05772, EC 4.1.2.61). Catalysed by feruloyl-CoA hydratase/lyase: Bcen2424_5636.
4-Hydroxy-3-methoxyphenyl-beta-hydroxypropanoyl-CoA <=> 4-Hydroxy-3-methoxy-benzaldehyde + Acetyl-CoA (R05773, EC 4.1.2.61). Catalysed by feruloyl-CoA hydratase/lyase: Bcen2424_5636.
